Imatm1 (ssbio/Alveolar-Macrophage): Artificial reactions
Organism: Homo sapiens
4 reactions.

1. MAR09725
   NADP+ [cytosol] + NADPH [nucleus] ⇌ NADP+ [nucleus] + NADPH [cytosol]

2. MAR00035
   (1aalpha,2beta,3alpha,11calpha)-1a,2,3,11c-tetrahydro-6,11-dimethylbenzo[6,7]phenanthro[3,4-b]oxirene-2,3-diol [cytosol] + (1R)-hydroxy-(2R)-glutathionyl-1,2-dihydronaphthalene [cytosol] + (1S)-hydroxy-(2S)-glutathionyl-1,2-dihydronaphthalene [cytosol] + 1,2-dihydroxy-3,4-epoxy-1,2,3,4-tetrahydronaphthalene [cytosol] + 1,2-naphthoquinone [cytosol] + 1,4-naphthoquinone [cytosol] + 1-naphthylamine [cytosol] + 1-nitro-5,6-dihydroxy-dihydronaphthalene [cytosol] + 1-nitro-5-glutathionyl-6-hydroxy-5,6-dihydronaphthalene [cytosol] + 1-nitro-5-hydroxy-6-glutathionyl-5,6-dihydronaphthalene [cytosol] + 1-nitro-7-glutathionyl-8-hydroxy-7,8-dihydronaphthalene [cytosol] + 1-nitro-7-hydroxy-8-glutathionyl-7,8-dihydronaphthalene [cytosol] + 2,2-dichloro-1,1-ethanediol [cytosol] + 2,3-dihydro-2-S-glutathionyl-3-hydroxy bromobenzene [cytosol] + 2-bromophenol [cytosol] + 3,4-dihydro-3-hydroxy-4-S-glutathionyl bromobenzene [cytosol] + 3-succinoylpyridine [cytosol] + 4-(methylnitrosamino)-1-(1-oxido-3-pyridinyl)-1-butanone [cytosol] + 4-(methylnitrosamino)-1-(3-pyridyl)-1-butanol glucuronide [cytosol] + 4-(methylnitrosamino)-1-(3-pyridyl-N-oxide)-1-butanol [cytosol] + 4,5-dihydro-4-hydroxy-5-S-glutathionyl-benzo[a]pyrene [cytosol] + 4-bromo-3,5-cyclohexadiene-1,2-dione [cytosol] + 6-[2,3-dihydroxy-1-(hydroxymethyl)propyl]-1,2-dihydro-7-hydroxy-9-methoxy-cyclopenta[c][1]benzopyran-3,4-dione [cytosol] + 7,8-dihydro-7-hydroxy-8-S-glutathionyl-benzo[a]pyrene [cytosol] + 7-hydroxymethyl-12-methylbenz[a]anthracene sulfate [cytosol] + 9-hydroxybenzo[a]pyrene-4,5-oxide [cytosol] + aflatoxin B1-endo-8,9-epoxide [cytosol] + aflatoxin B1-exo-8,9-epoxide-GSH [cytosol] + aflatoxin M1-8,9-epoxide [cytosol] + aflatoxin Q1 [cytosol] + benzo[a]pyrene-7,8-dihydrodiol-9,10-oxide [cytosol] + dichloroacetate [cytosol] + gamma-hydroxy-3-pyridinebutanoate [cytosol] + 2 hydrobromic acid [cytosol] + hydrochloride [cytosol] + nitrogen [cytosol] + NNAL-N-glucuronide [cytosol] + N-nitrosomethanamine [cytosol] + S-(1,2-dichlorovinyl)glutathione [cytosol] + S-(2,2-dichloro-1-hydroxy)ethyl glutathione [cytosol] + S-(2-hydroxyethyl)glutathione [cytosol] + trans-5,6-dihydro-5,6-dihydroxy-7,12-dimethylbenz[a]anthracene [cytosol] + trichloroethanol glucuronide [cytosol] → xenobiotics [extracellular]

3. MAR00036
   (11R)-HPETE [cytosol] + (13E)-11alpha-hydroxy-9,15-dioxoprost-13-enoate [cytosol] + (13E)-tetranor-16-carboxy-LTE4 [peroxisome] + (18R)-HEPE [cytosol] + 10,11-dihydro-12R-hydroxy-LTC4 [cytosol] + 10,11-dihydro-12R-hydroxy-LTC4 [mitochondria] + 10,11-dihydro-12R-hydroxy-LTC4 [peroxisome] + 10-HETE [cytosol] + 10-HETE [endoplasmic reticulum] + 10-hydroxy-octadec-(12Z)-enoate-9-beta-D-glucuronide [cytosol] + 10-hydroxy-octadec-(12Z)-enoate-9-beta-D-glucuronide [endoplasmic reticulum] + 11,12,15-THETA [cytosol] + 11,12-DHET [cytosol] + 11,12-dihydroxy-(5E,7E,9E,14Z)-eicosatetraenoate [cytosol] + 11,14,15-THETA [cytosol] + 11,15-cyclo-8,12,14-trihydroxy-(5Z,9E)-eicosadienoic acid [cytosol] + 11beta-hydroxyandrost-4-ene-3,17-dione [cytosol] + 11beta-hydroxyandrost-4-ene-3,17-dione [mitochondria] + 11beta-hydroxyandrost-4-ene-3,17-dione [endoplasmic reticulum] + 11-dehydro-thromboxane B2 [cytosol] + 11-HETE [cytosol] + 11-HpODE [cytosol] + 11-trans-LTE4 [cytosol] + 12(R)-HPETE [cytosol] + 12(S)-HHT [cytosol] + 12,20-diHETE [cytosol] + 12,20-diHETE [endoplasmic reticulum] + 12,20-dioxo-LTB4 [cytosol] + 12-epi-LTB4 [cytosol] + 12-hetre [cytosol] + 12-hydroperoxyeicosatetraenoate-glyceryl-ester [cytosol] + 12-hydroxy-13-O-D-glucuronoside-octadec-(9Z)-enoate [cytosol] + 12-hydroxy-13-O-D-glucuronoside-octadec-(9Z)-enoate [endoplasmic reticulum] + 12-hydroxy-arachidonate [endoplasmic reticulum] + 12-O-D-glucuronoside-13-hydroxyoctadec-(9Z)-enoate [cytosol] + 12-O-D-glucuronoside-13-hydroxyoctadec-(9Z)-enoate [endoplasmic reticulum] + 12-oxo-10,11-dihydro-20-COOH-LTB4 [cytosol] + 12-oxo-10,11-dihydro-20-COOH-LTB4 [endoplasmic reticulum] + 12-oxo-c-LTB3 [endoplasmic reticulum] + 12-oxoETE [cytosol] + 13(S)-HODE [cytosol] + 13,14-dihydro-15-keto-PGD2 [cytosol] + 13,14-dihydro-lipoxin A4 [cytosol] + 13-cis-retinoyl-beta-D-glucuronide [endoplasmic reticulum] + 13-HETE [cytosol] + 14,15-DHET [cytosol] + 14,15-EET [endoplasmic reticulum] + 15(S)-HEPE [cytosol] + 15(S)-HETrE [cytosol] + 15-deoxy-delta-12,14-PGD2 [cytosol] + 15-deoxy-delta-12,14-PGJ2 [cytosol] + 15-deoxy-PGD2 [cytosol] + 15-epi-lipoxin A4 [cytosol] + 15-epi-lipoxin A4 [peroxisome] + 15-epi-lipoxin A4 [endoplasmic reticulum] + 15-epi-lipoxin A5 [cytosol] + 15-epi-lipoxin A5 [peroxisome] + 15-epi-lipoxin A5 [endoplasmic reticulum] + 15-epi-lipoxin B4 [cytosol] + 15-epi-lipoxin B4 [peroxisome] + 15-epi-lipoxin B4 [endoplasmic reticulum] + 15-epi-lipoxin B5 [cytosol] + 15-epi-lipoxin B5 [peroxisome] + 15-epi-lipoxin B5 [endoplasmic reticulum] + 15-keto-prostaglandin F2alpha [cytosol] + 15-oxo-prostaglandin E2-glyceryl ester [cytosol] + 16(R)-HETE [cytosol] + 16,18-oxo-18-CoA-dinor-LTE4 [peroxisome] + 17-HETE [cytosol] + 18-COOH-LTB4 [mitochondria] + 18-COOH-LTE4 [peroxisome] + 18-HETE [cytosol] + 18-hydroxy-arachidonate [endoplasmic reticulum] + 19(S)-HETE [cytosol] + 20-hydroxy-5S-HETE [cytosol] + 20-hydroxy-LTB5 [cytosol] + 20-hydroxy-LTB5 [endoplasmic reticulum] + 20-OH-hepoxilin A3 [cytosol] + 20-OH-hepoxilin A3 [endoplasmic reticulum] + 20-trihydroxy-LTB4 [cytosol] + 3(S),10(R)-OH-octadeca-6-trans-4,12-cis-trienoate [mitochondria] + 3(S),10(R)-OH-octadeca-6-trans-4,12-cis-trienoate [peroxisome] + 5(S),6(S)-epoxy-15(R)-HEPE [nucleus] + 5(S)-HEPE [peroxisome] + 5(S)-HpEPE [nucleus] + 5,12,18R-TriHEPE [cytosol] + 5,12,20-TriHETE [cytosol] + 5,12-dihydroxy-(6E)-LTB5 [cytosol] + 5,15-DiHETE [cytosol] + 5,6-DHET [cytosol] + 5,6-EET [endoplasmic reticulum] + 5,6-epoxy-(8Z)-tetradecenoic acid [cytosol] + 5-oxo-12(R)-hydroxy-eicosa-(8E,10E,14Z)-trienoyl-CoA [cytosol] + 5-oxo-12(R)-hydroxy-eicosa-(8E,10E,14Z)-trienoyl-CoA [endoplasmic reticulum] + 5-oxo-12(S)-hydroxy-eicosa-(8E,10E,14Z)-trienoyl-CoA [cytosol] + 5-oxo-12(S)-hydroxy-eicosa-(8E,10E,14Z)-trienoyl-CoA [endoplasmic reticulum] + 6,7-dihydro-12-epi-LTB4 [cytosol] + 6,7-dihydro-12-epi-LTB4 [mitochondria] + 6,7-dihydro-12-epi-LTB4 [peroxisome] + 6,7-dihydro-LTB4 [cytosol] + 6,7-dihydro-LTB4 [mitochondria] + 6,7-dihydro-LTB4 [peroxisome] + 6,7-dihydro-LTB4 [endoplasmic reticulum] + 6-oxo-prostaglandin E1 [cytosol] + 6-oxo-prostaglandin F1alpha [endoplasmic reticulum] + 6-trans-12-epi-LTB4 [cytosol] + 6-trans-12-epi-LTB4 [mitochondria] + 6-trans-12-epi-LTB4 [peroxisome] + 6-trans-LTB4 [cytosol] + 6-trans-LTB4 [mitochondria] + 6-trans-LTB4 [peroxisome] + 7-HETE [cytosol] + 8(S)-HETE [cytosol] + 8,9-DHET [cytosol] + 8,9-EET [endoplasmic reticulum] + 8,9-epoxy-(5Z)-tetradecenoic acid [cytosol] + 8-HETE [cytosol] + 9-HETE [cytosol] + hepoxilin A3-c [cytosol] + hepoxilin A3-c [peroxisome] + leukotriene D5 [cytosol] + lipoxin A4 [nucleus] + lipoxin A4 [peroxisome] + lipoxin A4 [endoplasmic reticulum] + lipoxin B4 [peroxisome] + lipoxin B4 [endoplasmic reticulum] + malonic-dialdehyde [cytosol] + N-acetyl-LTE4 [cytosol] + N-acetyl-LTE4 [nucleus] + omega-carboxy-trinor-LTB4 [mitochondria] + omega-carboxy-trinor-LTB4 [peroxisome] + prostaglandin E2 [endoplasmic reticulum] + prostaglandin E3 [nucleus] + prostaglandin H1 [endoplasmic reticulum] + prostaglandin J2 [endoplasmic reticulum] + prostaglandin-PGB2-glyceryl ester [cytosol] + prostaglandin-PGE2-1-glyceryl ester [cytosol] + prostaglandin-PGE2-3-glyceryl ester [cytosol] + S-(11-hydroxy-9-deoxy-delta12-PGD2)-glutathione [cytosol] + S-(11-OH-9-deoxy-delta9,12-PGD2)-glutathione [cytosol] + S-(PGA1)-glutathione [cytosol] + S-(PGA2)-glutathione [cytosol] + S-(PGJ2)-glutathione [cytosol] + trioxilin A3 [cytosol] + trioxilin A3 [peroxisome] + trioxilin A3 [endoplasmic reticulum] + trioxilin B3 [cytosol] → arachidonate derivatives [extracellular]

4. MAR00037
   16alpha-hydroxyestrone [cytosol] + 16alpha-hydroxyestrone [endoplasmic reticulum] + 19-hydroxytestosterone [endoplasmic reticulum] + 21-hydroxyallopregnanolone [cytosol] + 27alpha-hydroxy-7-dehydrocholesterol [cytosol] + 2-hydroxy-17beta-estradiol-1-S-glutathione [cytosol] + 2-hydroxy-17beta-estradiol-1-S-glutathione [mitochondria] + 2-hydroxy-17beta-estradiol-1-S-glutathione [peroxisome] + 2-hydroxy-17beta-estradiol-1-S-glutathione [endoplasmic reticulum] + 2-hydroxy-17beta-estradiol-4-S-glutathione [cytosol] + 2-hydroxy-17beta-estradiol-4-S-glutathione [mitochondria] + 2-hydroxy-17beta-estradiol-4-S-glutathione [peroxisome] + 2-hydroxy-17beta-estradiol-4-S-glutathione [endoplasmic reticulum] + 2-hydroxy-3-methoxy-17beta-estradiol [cytosol] + 2-hydroxy-3-methoxyestrone [cytosol] + 2-hydroxyestradiol-17beta [lysosome] + 2-hydroxyestradiol-17beta [endoplasmic reticulum] + 2-hydroxyestrone-1-S-glutathione [cytosol] + 2-hydroxyestrone-1-S-glutathione [mitochondria] + 2-hydroxyestrone-1-S-glutathione [peroxisome] + 2-hydroxyestrone-1-S-glutathione [endoplasmic reticulum] + 2-hydroxyestrone-4-S-glutathione [cytosol] + 2-hydroxyestrone-4-S-glutathione [mitochondria] + 2-hydroxyestrone-4-S-glutathione [peroxisome] + 2-hydroxyestrone-4-S-glutathione [endoplasmic reticulum] + 2-methoxyestradiol-17beta [cytosol] + 2-methoxyestrone [cytosol] + 2-methoxyestrone [endoplasmic reticulum] + 3alpha,7alpha,12alpha,25-tetrahydroxy-5beta-cholestane-24-one [endoplasmic reticulum] + 3-monoiodo-L-thyronine [endoplasmic reticulum] + 3-O-methyldopa [cytosol] + 4-(2-amino-3-hydroxyphenyl)-4-oxobutanoic acid-O-glucoside [cytosol] + 4-(methylnitrosamino)-1-(1-oxido-3-pyridinyl)-1-butanone [cytosol] + 4,6,7-trihydroxy-1,2,3,4-tetrahydroisoquinoline [cytosol] + 4,6-dihydroxyquinoline [cytosol] + 4,8-dihydroxyquinoline [cytosol] + 4-hydroxy-17beta-estradiol-2-S-glutathione [cytosol] + 4-hydroxy-17beta-estradiol-2-S-glutathione [mitochondria] + 4-hydroxy-17beta-estradiol-2-S-glutathione [peroxisome] + 4-hydroxy-17beta-estradiol-2-S-glutathione [endoplasmic reticulum] + 4-hydroxy-2-nonenal [cytosol] + 4-hydroxyestrone-2-S-glutathione [cytosol] + 4-hydroxyestrone-2-S-glutathione [mitochondria] + 4-hydroxyestrone-2-S-glutathione [peroxisome] + 4-hydroxyestrone-2-S-glutathione [endoplasmic reticulum] + 4-methoxy-17beta-estradiol [cytosol] + 4-methoxyestrone [cytosol] + allopregnanolone [cytosol] + estrone-2,3-semiquinone [endoplasmic reticulum] + estrone-3,4-semiquinone [endoplasmic reticulum] + methaneselenol [cytosol] → steroids [extracellular]